One subsystem of AGORA2 Escherichia coli KTE89, a genome-scale metabolic model of Escherichia coli KTE89, version 2.01: 29 reactions and 56 genes.

1. alpha-D-mannosyl-3-phosphoglycerate phosphohydrolase
   2-(alpha-D-Mannosyl)-3-phosphoglycerate + Water <=> proton + 2(alpha-D-Mannosyl)-D-glycerate + hydrogenphosphate  (cytosol)
   Genes: WP_001313671.1

2. D-Fructose 2-phosphate phosphatase
   beta-D-Fructose 2-phosphate + Water <=> D-Fructose + proton + hydrogenphosphate  (cytosol)
   Genes: WP_001350296.1

3. Hexokinase (D-Fructose:ATP), EC 2.7.1.1, 2.7.1.4
   ATP + D-Fructose => ADP + D-Fructose 6-phosphate + proton  (cytosol)

4. ADP:D-fructose-6-phosphate 1-phosphotransferase
   ADP + D-Fructose 6-phosphate <=> AMP + D-Fructose 1,6-bisphosphate + proton  (cytosol)
   Genes: WP_001361088.1 or WP_000196715.1 or A1W9_RS04580

5. mannitol-1-phosphate 5-dehydrogenase, EC 1.1.1.17
   D-Mannitol 1-phosphate + Nicotinamide adenine dinucleotide <=> D-Fructose 6-phosphate + proton + Nicotinamide adenine dinucleotide - reduced  (cytosol)
   Genes: (WP_001350425.1 or WP_071526771.1 or A1W9_RS05355) or (WP_001350425.1 or A1W9_RS05355 or WP_071526771.1)

6. Mannose-6-Phosphate Isomerase, EC 5.3.1.8
   D-Mannose 6-phosphate <=> D-Fructose 6-phosphate  (cytosol)
   Genes: WP_001518624.1 or A1W9_RS13450 or A1W9_RS15970

7. sorbitol-6-phosphate dehydrogenase, EC 1.1.1.140
   Nicotinamide adenine dinucleotide + D-Sorbitol 6-phosphate <=> D-Fructose 6-phosphate + proton + Nicotinamide adenine dinucleotide - reduced  (cytosol)
   Genes: (A1W9_RS10420 or A1W9_RS03155 or WP_001195407.1) or (A1W9_RS10420 or A1W9_RS03155 or WP_001195407.1)

8. Ketohexokinase, EC 2.7.1.3
   ATP + D-Fructose => ADP + D-Fructose 1-phosphate + proton  (cytosol)
   Genes: A1W9_RS03405

9. D-Fructose 1-Phosphate D-Glyceraldehyde-3-Phosphate-Lyase, EC 4.1.2.13
   D-Fructose 1-phosphate <=> Dihydroxyacetone phosphate + D-Glyceraldehyde  (cytosol)
   Genes: A1W9_RS09315 or WP_000440772.1

10. L-fuculose 1-phosphate aldolase, EC 4.1.2.17
   L-Fuculose 1-phosphate <=> Dihydroxyacetone phosphate + (S)-lactaldehyde  (cytosol)
   Genes: A1W9_RS09945 or A1W9_RS07685

11. Rhamnulose-1-phosphate aldolase, EC 4.1.2.19
   L-Rhamnulose 1-phosphate <=> Dihydroxyacetone phosphate + (S)-lactaldehyde  (cytosol)
   Genes: A1W9_RS03800 or WP_001179744.1

12. Triokinase, EC 2.7.1.28
   ATP + D-Glyceraldehyde => ADP + Glyceraldehyde 3-phosphate + proton  (cytosol)
   Genes: WP_001350199.1 or A1W9_RS21575

13. xylose isomerase, EC 5.3.1.5
   D-glucose <=> D-Fructose  (cytosol)
   Genes: (WP_001149592.1 or A1W9_RS05500) or (WP_000789981.1 or A1W9_RS03130)

14. ATP:erythritol 4-phosphotransferase
   ATP + Erythritol <=> ADP + D-Erythritol 4-phosphate  (cytosol)
   Genes: WP_000136804.1 or A1W9_RS03685

15. Fructose-2, 6-Bisphosphate 2-Phosphatase, EC 3.1.3.46
   beta-D-fructofuranose 2,6-bisphosphate(4-) + Water => D-Fructose 6-phosphate + hydrogenphosphate  (cytosol)
   Genes: A1W9_RS03600 or A1W9_RS03590 or A1W9_RS03605 or A1W9_RS21675

16. L-fucose isomerase, EC 5.3.1.25
   L-fucose <=> L-fuculose  (cytosol)
   Genes: WP_000724161.1 or A1W9_RS09935

17. L-fuculokinase, EC 2.7.1.51
   ATP + L-fuculose => ADP + L-Fuculose 1-phosphate + proton  (cytosol)
   Genes: (A1W9_RS09930 or WP_001350149.1) or WP_001171700.1

18. Fucokinase, EC 2.7.1.52
   ATP + L-fucose => ADP + L-Fucose 1-phosphate + proton  (cytosol)
   Genes: A1W9_RS12900 or WP_000091263.1

19. Hexokinase (D-Mannose:ATP), EC 2.7.1.1, 2.7.1.7
   ATP + D-Mannose => ADP + proton + D-Mannose 6-phosphate  (cytosol)

20. Phosphomannomutase, EC 5.4.2.8
   D-Mannose 1-phosphate <=> D-Mannose 6-phosphate  (cytosol)
   Genes: A1W9_RS13455

21. Mannose-1-Phosphate Guanylyltransferase (GDP), EC 2.7.7.22
   GDP + proton + D-Mannose 1-phosphate => GDP-alpha-D-mannose(2-) + hydrogenphosphate  (cytosol)
   Genes: A1W9_RS13450 or A1W9_RS13450

22. GDP-D-Mannose Dehydratase, EC 4.2.1.47
   GDP-alpha-D-mannose(2-) => GDP-4-dehydro-6-deoxy-alpha-D-mannose(2-) + Water  (cytosol)
   Genes: A1W9_RS13430 or WP_000048190.1

23. GDP-L-Fucose Synthase, EC 1.1.1.271
   GDP-4-dehydro-6-deoxy-alpha-D-mannose(2-) + proton + Nicotinamide adenine dinucleotide phosphate - reduced => GDP-L-fucose(2-) + Nicotinamide adenine dinucleotide phosphate  (cytosol)
   Genes: A1W9_RS13435

24. Alpha-galactosidase (EC 3.2.1.22)
   Water + mannotriose (beta-1,4) <=> D-Galactose + Melibiose  (cytosol)
   Genes: A1W9_RS02585

25. mannitol 1 phosphatase
   Water + D-Mannitol 1-phosphate => D-Mannitol + hydrogenphosphate  (cytosol)
   Genes: A1W9_RS19180

26. L-rhamnose isomerase, EC 5.3.1.14
   L-Rhamnose <=> L-Rhamnulose  (cytosol)
   Genes: (WP_001350266.1 or A1W9_RS03795) or (WP_001350266.1 or A1W9_RS03795)

27. rhamnulokinase, EC 2.7.1.5
   ATP + L-Rhamnulose => ADP + proton + L-Rhamnulose 1-phosphate  (cytosol)
   Genes: A1W9_RS03790 or WP_000144110.1

28. salicylaldehyde:NAD+ oxidoreductase
   Water + Nicotinamide adenine dinucleotide + Salicylaldehyde <=> 2 proton + Nicotinamide adenine dinucleotide - reduced + Salicylic acid, o-Hydroxybenzoic acid  (cytosol)
   Genes: WP_000799949.1 or A1W9_RS06175 or WP_001289178.1

29. L-sorbose 1-phosphate reductase, EC 1.1.1.-
   Nicotinamide adenine dinucleotide phosphate - reduced + L-Sorbose 1-phosphate <=> Nicotinamide adenine dinucleotide phosphate + D-Sorbitol 6-phosphate  (cytosol)
   Genes: WP_000858555.1 or WP_000853185.1 or A1W9_RS03180

Genes: WP_001361088.1, WP_000196715.1, A1W9_RS04580, WP_001313671.1, WP_001350296.1, WP_000136804.1, A1W9_RS03685, A1W9_RS09315, WP_000440772.1, A1W9_RS03600, A1W9_RS03590, A1W9_RS03605, A1W9_RS21675, WP_000724161.1, A1W9_RS09935, A1W9_RS09930, WP_001350149.1, WP_001171700.1, A1W9_RS09945, A1W9_RS07685, A1W9_RS12900, WP_000091263.1, A1W9_RS13435, A1W9_RS13430, WP_000048190.1, A1W9_RS03405, WP_001350425.1, WP_071526771.1, A1W9_RS05355, A1W9_RS13450, WP_001518624.1, A1W9_RS15970, A1W9_RS02585, A1W9_RS19180, A1W9_RS13455, WP_001350266.1, A1W9_RS03795, A1W9_RS03790, WP_000144110.1, A1W9_RS03800, WP_001179744.1, A1W9_RS10420, A1W9_RS03155, WP_001195407.1, WP_000799949.1, A1W9_RS06175, WP_001289178.1, WP_000858555.1, WP_000853185.1, A1W9_RS03180, WP_001350199.1, A1W9_RS21575, WP_001149592.1, A1W9_RS05500, WP_000789981.1, A1W9_RS03130

Subsystem: Fructose and mannose metabolism